Histidine metabolism in Achromobacter xylosoxidans
Subsystem of Achromobacter xylosoxidans GCA_001957065.1 (cristalzucsd/Achromobacter_xylosoxidans), a genome-scale metabolic model of Achromobacter xylosoxidans. It holds 14 reactions and 18 genes.
The model file names no subsystems; reactions are grouped by the subsystem or pathway that their identifiers have in BiGG, VMH, KEGG or MetaCyc, so a group may be only a fragment of its pathway.

1. Phosphoribosylpyrophosphate synthetase (PRPPS), EC 2.7.6.1
   Alpha-D-Ribose 5-phosphate + ATP <-> H+ + 5-Phospho-alpha-D-ribose 1-diphosphate + AMP  (cytoplasm)
   Genes: G_OMG83189__46__1

2. ATP phosphoribosyltransferase (ATPPRT), EC 2.4.2.17
   ATP + 5-Phospho-alpha-D-ribose 1-diphosphate -> 1-(5-Phosphoribosyl)-ATP + Diphosphate  (cytoplasm)
   Genes: G_OMG93412__46__1 and G_OMG85156__46__1

3. Phosphoribosyl-ATP pyrophosphatase (PRATPP), EC 3.6.1.31
   1-(5-Phosphoribosyl)-ATP + H2O -> 1-(5-Phosphoribosyl)-AMP + H+ + Diphosphate  (cytoplasm)
   Genes: G_OMG93404__46__1

4. Phosphoribosyl-AMP cyclohydrolase (PRAMPC), EC 3.5.4.19
   1-(5-Phosphoribosyl)-AMP + H2O -> 1-(5-Phosphoribosyl)-5-[(5-phosphoribosylamino)methylideneamino]imidazole-4-carboxamide  (cytoplasm)
   Genes: G_OMG93405__46__1

5. 1-(5-phosphoribosyl)-5-[(5-phosphoribosylamino)methylideneamino)imidazole-4-carboxamide isomerase (PRMICI), EC 5.3.1.16
   1-(5-Phosphoribosyl)-5-[(5-phosphoribosylamino)methylideneamino]imidazole-4-carboxamide <-> 5-[(5-phospho-1-deoxyribulos-1-ylamino)methylideneamino]-1-(5-phosphoribosyl)imidazole-4-carboxamide  (cytoplasm)
   Genes: G_OMG93407__46__1

6. Imidazole-glycerol-3-phosphate synthase (IG3PS), EC 4.1.3.-, 2.4.2.-
   L-Glutamine + 5-[(5-phospho-1-deoxyribulos-1-ylamino)methylideneamino]-1-(5-phosphoribosyl)imidazole-4-carboxamide -> H+ + 5-Amino-1-(5-Phospho-D-ribosyl)imidazole-4-carboxamide + D-erythro-1-(Imidazol-4-yl)glycerol 3-phosphate + L-Glutamate  (cytoplasm)
   Genes: G_OMG93408__46__1 and G_OMG93406__46__1

7. Imidazoleglycerol-phosphate dehydratase (IGPDH), EC 4.2.1.19
   D-erythro-1-(Imidazol-4-yl)glycerol 3-phosphate -> 3-(Imidazol-4-yl)-2-oxopropyl phosphate + H2O  (cytoplasm)
   Genes: G_OMG93409__46__1

8. Histidinol-phosphate transaminase (HSTPT), EC 2.6.1.9
   L-Glutamate + 3-(Imidazol-4-yl)-2-oxopropyl phosphate -> 2-Oxoglutarate + L-Histidinol phosphate  (cytoplasm)
   Genes: G_OMG93410__46__1 or G_OMG85161__46__1

9. Histidinol-phosphatase (HISTP), EC 3.1.3.15
   L-Histidinol phosphate + H2O -> Phosphate + L-Histidinol  (cytoplasm)
   Genes: G_OMG80787__46__1 or G_OMG93172__46__1

10. Histidinol dehydrogenase (HISTD), EC 1.1.1.23
   2 NAD+ + H2O + L-Histidinol -> 3 H+ + L-Histidine + 2 NADH  (cytoplasm)
   Genes: G_OMG93411__46__1

11. Histidase r (HISDr), EC 4.3.1.3
   L-Histidine -> Ammonium + Urocanate  (cytoplasm)
   Genes: G_OMG93503__46__1

12. Urocanase (URCN), EC 4.2.1.49
   H2O + Urocanate -> 4-Imidazolone-5-propanoate  (cytoplasm)
   Genes: G_OMG93501__46__1

13. 4 Imidazolone 5 propanoate propionase (4IZ5PPH)
   H2O + 4-Imidazolone-5-propanoate -> N-Formimino-L-glutamate  (cytoplasm)
   Genes: G_OMG93504__46__1

14. N Formimino L glutamate formiminohydrolase (NFLGLNH)
   H2O + N-Formimino-L-glutamate -> L-Glutamate + Formamide  (cytoplasm)
   Genes: G_OMG91453__46__1